AGORA2 Escherichia coli KTE139: Benzoate degradation
Organism: Escherichia coli KTE139
3 reactions and 2 genes.

1. 3-oxoadipyl-CoA thiolase (3OXCOAT), EC 2.3.1.174
   Coenzyme A + 3-Oxoadipyl-CoA -> Acetyl-CoA + Succinyl-CoA  (cytosol)

2. 1,2-dihydrodihydroxybenzoate dehydrogenase (BZDIOLDH), EC 1.3.1.25
   cis-1,2-dihydroxycyclohexa-3,5-diene-1-carboxylate + Nicotinamide adenine dinucleotide -> Catechol + Carbon dioxide + proton + Nicotinamide adenine dinucleotide - reduced  (cytosol)
   Genes: WP_000347643.1

3. benzoylformate carboxy-lyase (BZLFCL)
   Benzoylformate + proton <-> Benzaldehyde + Carbon dioxide  (cytosol)
   Genes: WK3_RS0123315